Methane metabolism in Streptomyces venezuelae (strain ATCC 10712 / CBS 650.69 / DSM 40230 / JCM 4526 / NBRC 13096 / PD 04745)
Subsystem of Path2Models BMID000000142204, a genome-scale metabolic model of Streptomyces venezuelae (strain ATCC 10712 / CBS 650.69 / DSM 40230 / JCM 4526 / NBRC 13096 / PD 04745). It holds 30 reactions and 61 genes.
The model assigns no subsystems; reactions are grouped by the KEGG pathway of their KEGG reaction, so a group may be only a fragment of its pathway. Arrows are two-way because the pipeline did not curate directions.

1. D-fructose-1,6-bisphosphate D-glyceraldehyde-3-phosphate-lyase (glycerone-phosphate-forming), EC 4.1.2.13
   D-fructofuranose 1,6-bisphosphate(4-) <-> D-glyceraldehyde 3-phosphate + glycerone phosphate  (intracellular)
   Genes: SVEN_3414 or SVEN_5126 or SVEN_7329

2. ATP:glycerone phosphotransferase, EC 2.7.1.29
   H(+) + ADP + glycerone phosphate <-> ATP + glycerone  (intracellular)
   Genes: SVEN_0402 or SVEN_0403

3. ATP:D-fructose-6-phosphate 1-phosphotransferase, EC 2.7.1.11
   H(+) + D-fructofuranose 1,6-bisphosphate(4-) + ADP <-> ATP + beta-D-fructofuranose 6-phosphate(2-)  (intracellular)
   Genes: SVEN_0823 or SVEN_5078 or SVEN_4716

4. D-Fructose-1,6-bisphosphate 1-phosphohydrolase, EC 3.1.3.11
   H2O + D-fructofuranose 1,6-bisphosphate(4-) <-> beta-D-fructofuranose 6-phosphate(2-) + phosphate  (intracellular)
   Genes: SVEN_4716 or SVEN_0823 or SVEN_5078

5. (S)-malate:NAD+ oxidoreductase, EC 1.1.1.299, 1.1.1.37, 1.1.1.38
   H(+) + NADH(2-) + oxaloacetate <-> NAD(+) + (S)-malate  (intracellular)
   Genes: SVEN_4498

6. 3-Phospho-D-glycerate:NAD+ 2-oxidoreductase, EC 1.1.1.95
   H(+) + NADH(2-) + 3-phospho-hydroxypyruvate <-> 3-phospho-D-glycerate + NAD(+)  (intracellular)
   Genes: SVEN_5191

7. 2-Phospho-D-glycerate 2,3-phosphomutase, EC 5.4.2.1, 5.4.2.4
   3-phospho-D-glycerate <-> 2-phospho-D-glycerate  (intracellular)
   Genes: SVEN_1994 or SVEN_2358 or SVEN_2596 or SVEN_3449 or SVEN_3958 or SVEN_7236

8. 2-phospho-D-glycerate hydro-lyase (phosphoenolpyruvate-forming), EC 4.2.1.11
   H2O + phosphoenolpyruvate <-> 2-phospho-D-glycerate  (intracellular)
   Genes: SVEN_2899 or SVEN_6040

9. S-(hydroxymethyl)glutathione dehydrogenase, EC 1.-.-.-, 1.1.1.284
   H(+) + NADH(2-) + S-formylglutathionate(1-) <-> S-(hydroxymethyl)glutathione(1-) + NAD(+)  (intracellular)
   Genes: SVEN_2000 or SVEN_4238 or SVEN_6776

10. methanol:NAD+ oxidoreductase, EC 1.1.1.244
   H(+) + NADH(2-) + formaldehyde <-> methanol + NAD(+)  (intracellular)
   Genes: SVEN_0140 or SVEN_0529 or SVEN_4860 or SVEN_6086 or SVEN_7254 or SVEN_7337

11. Methanol:oxygen oxidereductase, EC 1.1.3.13
   hydrogen peroxide + formaldehyde <-> methanol + dioxygen  (intracellular)
   Genes: SVEN_0140 or SVEN_0529 or SVEN_4860 or SVEN_6086 or SVEN_7254 or SVEN_7337

12. methanol:ferricytochrome-c oxidoreductase, EC 1.1.2.7
   2 H(+) + 2 ferrocytochrome c + formaldehyde <-> methanol + 2 ferricytochrome c  (intracellular)
   Genes: SVEN_0140 or SVEN_0529 or SVEN_4860 or SVEN_6086 or SVEN_7254 or SVEN_7337

13. 3-Phosphoserine:2-oxoglutarate aminotransferase, EC 2.6.1.52
   2-oxoglutarate + O-phospho-L-serine <-> 3-phospho-hydroxypyruvate + L-glutamate  (intracellular)
   Genes: SVEN_4162

14. L-glutamate:coenzyme F420-0 ligase (GDP-forming), EC 6.3.2.31
   H(+) + F420-0(2-) + GTP + L-glutamate <-> H(+) + coenzyme F420-1(3-) + GDP(2-) + phosphate  (intracellular)
   Genes: SVEN_2779

15. L-glutamate:coenzyme F420-1 ligase (GDP-forming), EC 6.3.2.34
   H(+) + coenzyme F420-1(3-) + GTP + L-glutamate <-> H(+) + GDP(2-) + coenzyme gamma-F420-2(4-) + phosphate  (intracellular)
   Genes: SVEN_2779

16. O-phospho-L-serine phosphohydrolase, EC 3.1.3.2, 3.1.3.26, 3.1.3.3, 3.1.3.8
   H2O + O-phospho-L-serine <-> L-serine + phosphate  (intracellular)
   Genes: SVEN_1442 or SVEN_3695

17. 5,10-Methylenetetrahydrofolate:glycine hydroxymethyltransferase, EC 2.1.2.1
   (6R)-5,10-methylenetetrahydrofolate + H2O + glycine <-> L-serine + (6S)-5,6,7,8-tetrahydrofolate  (intracellular)
   Genes: SVEN_4511 or SVEN_5016 or SVEN_5144 or SVEN_5146

18. 5,10-methylenetetrahydromethanopterin:glycine hydroxymethyltransferase, EC 2.1.2.-, 2.1.2.1
   H2O + glycine + 5,10-methylenetetrahydromethanopterin(3-) <-> L-serine + 5,6,7,8-tetrahydromethanopterin(3-)  (intracellular)
   Genes: SVEN_4511 or SVEN_5016 or SVEN_5144

19. carbon monoxide dehydrogenase/acetyl-CoA synthase (CODH/ACS), EC 1.2.7.4, 1.2.99.2, 2.1.1.245, 2.3.1.-, 2.3.1.169
   H(+) + acetyl-CoA(4-) + 5,6,7,8-tetrahydromethanopterin(3-) <-> CoA + 5-methyl-5,6,7,8-tetrahydromethanopterin + carbon monoxide(1+)  (intracellular)
   Genes: SVEN_5953

20. carbon-monoxide,water:ferredoxin oxidoreductase, EC 1.2.7.4
   CO(2) + reduced ferredoxin <-> oxidized ferredoxin + H2O + carbon monoxide(1+)  (intracellular)
   Genes: SVEN_5953

21. pyruvate:ferredoxin 2-oxidoreductase (CoA-acetylating), EC 1.2.7.-, 1.2.7.1
   H(+) + CO(2) + reduced ferredoxin + acetyl-CoA(4-) <-> CoA + oxidized ferredoxin + pyruvate  (intracellular)
   Genes: SVEN_1842 or SVEN_1845 or SVEN_2185 or SVEN_3043 or SVEN_3585 or SVEN_3586 or SVEN_3587 or SVEN_3603 or SVEN_3604 or SVEN_3605 or SVEN_3731 or SVEN_4588 or SVEN_6884

22. ATP:pyruvate,water phosphotransferase, EC 2.7.9.2
   H2O + pyruvate + ATP <-> 2 H(+) + AMP + phosphoenolpyruvate + phosphate  (intracellular)
   Genes: SVEN_1640 or SVEN_5075

23. phosphate:oxaloacetate carboxy-lyase (adding phosphate;phosphoenolpyruvate-forming), EC 4.1.1.31
   H(+) + oxaloacetate + phosphate <-> CO(2) + H2O + phosphoenolpyruvate  (intracellular)
   Genes: SVEN_2951 or SVEN_4658

24. L-Serine:glyoxylate aminotransferase, EC 2.6.1.45
   L-serine + glyoxylate <-> glycine + 3-hydroxypyruvate  (intracellular)
   Genes: SVEN_4511 or SVEN_5016 or SVEN_5144

25. acetyl-CoA:phosphate acetyltransferase, EC 2.3.1.8
   CoA + acetyl phosphate(2-) <-> acetyl-CoA(4-) + phosphate  (intracellular)
   Genes: SVEN_5077

26. Acetate:CoA ligase (AMP-forming), EC 6.2.1.1
   diphosphate(3-) + AMP + acetyl-CoA(4-) <-> CoA + acetate + ATP  (intracellular)
   Genes: SVEN_3333 or SVEN_6077

27. ATP:acetate phosphotransferase, EC 2.7.2.1, 2.7.2.15
   acetyl phosphate(2-) + ADP <-> acetate + ATP  (intracellular)
   Genes: SVEN_5076

28. (R)-2-phospho-3-sulfolactate phosphohydrolase, EC 3.1.3.71
   (2R)-2-O-phosphonato-3-sulfonatolactate(4-) + H2O <-> (R)-3-sulfolactate + phosphate  (intracellular)
   Genes: SVEN_2502 or SVEN_6425

29. (2S)-lactyl-2-diphospho-5'-guanosine:7,8-didemethyl-8-hydroxy-5-deazariboflavin lactylphosphotransferase, EC 2.7.8.28
   H(+) + GMP(3-) + F420-0(2-) <-> 7,8-didemethyl-8-hydroxy-5-deazariboflavin + L-lactyl-2-diphospho-5'-guanosine  (intracellular)
   Genes: SVEN_2778

30. GTP:2-phospho-L-lactate guanylyltransferase, EC 2.7.7.68
   H(+) + (2S)-2-phospholactate + GTP <-> diphosphate(3-) + L-lactyl-2-diphospho-5'-guanosine  (intracellular)
   Genes: SVEN_5249